Generated by homology with MetaCyc database (JunGeng/Microbiota-D3): gluconeogenesis III
Organism: Streptococcus sp. oral taxon 071 str. 73H25AP
8 reactions and 8 genes.

1. 2,3-bisphosphoglycerate-dependent phosphoglycerate mutase, EC 5.4.2.11
   2-phospho-D-glycerate ⇌ 3-phospho-D-glycerate  (system)
   Genes: WP_000240123.1

2. phosphoglycerate kinase;3-phosphoglycerate kinase, EC 2.7.2.3
   ATP + 3-phospho-D-glycerate ⇌ ADP + 3-phospho-D-glyceroyl-phosphate  (system)
   Genes: WP_001096767.1

3. glyceraldehyde-3-phosphate dehydrogenase;NAD-dependent glyceraldehyde-3-phosphate dehydrogenase;NAD+-dependent glyceraldehyde-3-phosphate dehydrogenase;glyceraldehyde 3-phosphate dehydrogenase, EC 1.2.1.12
   D-glyceraldehyde 3-phosphate + NAD+ + phosphate ⇌ 3-phospho-D-glyceroyl-phosphate + NADH + H+  (system)
   Genes: WP_000260673.1

4. fructose-bisphosphate aldolase;fructose-1,6-bisphosphate aldolase;D-fructose-1,6-bisphosphate D-glyceraldehyde-3-phosphate-lyase (glycerone-phosphate-forming);fructose bisphosphate aldolase;D-fructose 1,6-bisphosphate aldolase, EC 4.1.2.13
   beta-D-fructose 1,6-bisphosphate ⇌ glycerone phosphate + D-glyceraldehyde 3-phosphate  (system)
   Genes: WP_001019007.1

5. triose phosphate isomerase;D-glyceraldehyde-3-phosphate aldose-ketose-isomerase;triosephosphate isomerase;triose-phosphate isomerase, EC 5.3.1.1
   D-glyceraldehyde 3-phosphate ⇌ glycerone phosphate  (system)
   Genes: WP_000087901.1

6. enolase;phosphoglycerate enolase;phosphopyruvate hydratase, EC 4.2.1.11
   2-phospho-D-glycerate ⇌ phosphoenolpyruvate + H2O  (system)
   Genes: WP_000022823.1

7. pyruvate carboxylase, EC 6.4.1.1
   ATP + hydrogencarbonate + pyruvate → ADP + oxaloacetate + H+ + phosphate  (system)
   Genes: WP_000488663.1

8. phosphohexose isomerase;phosphoglucose isomerase;glucose-6-phosphate isomerase;Glucose-6-phosphate isomerase;glucose 6-phosphate isomerase, EC 5.3.1.9
   D-glucose-6-phosphate ⇌ beta-D-fructofuranose 6-phosphate  (system)
   Genes: WP_000018252.1

Genes: WP_000240123.1, WP_000260673.1, WP_001019007.1, WP_000022823.1, WP_000087901.1, WP_000488663.1, WP_001096767.1, WP_000018252.1